Transport, extracellular in Homo sapiens (part 2 of 6)
Subsystem of Block_7_Print_Model (tkn-tub/bioelectrodynamics), a genome-scale metabolic model of Homo sapiens. It holds 1078 reactions and 91 genes.
The model file names no subsystems; reactions are grouped by the subsystem or pathway that their identifiers have in BiGG, VMH, KEGG or MetaCyc, so a group may be only a fragment of its pathway.

209. Transport (ATP-Dependent) into Extracellular Space
   12,13-Hydroxyoctadec-9(Z)-Enoate [cytoplasm] + ATP [cytoplasm] + H2O [cytoplasm] => 12,13-Hydroxyoctadec-9(Z)-Enoate [extracellular] + ADP [cytoplasm] + H+ [cytoplasm] + Orthophosphate [cytoplasm]

210. Transport of 6, 7-Dihydroxy-1, 2, 3, 4-Tetrahydroisoquinoline
   6,7-Dihydroxy-1,2,3,4-Tetrahydroisoquinoline [cytoplasm] => 6,7-Dihydroxy-1,2,3,4-Tetrahydroisoquinoline [extracellular]

211. Transport of 5Alpha-Androstane-3Alpha, 17Beta-Diol, Extracellular
   5Alpha-Androstane-3Alpha,17Beta-Diol [cytoplasm] + ATP [cytoplasm] + H2O [cytoplasm] => 5Alpha-Androstane-3Alpha,17Beta-Diol [extracellular] + ADP [cytoplasm] + H+ [cytoplasm] + Orthophosphate [cytoplasm]
   Genes: ABCB1

212. Transport of Allopregnanolone, Extracellular
   Allopregnanolone [cytoplasm] + ATP [cytoplasm] + H2O [cytoplasm] => Allopregnanolone [extracellular] + ADP [cytoplasm] + H+ [cytoplasm] + Orthophosphate [cytoplasm]
   Genes: ABCB1

213. Transport of 6-Trans-Leukotriene B4, Active Transport
   6-Trans-Leukotriene B4 (5S,12R-Dihydroxy-6E,8E,10E,14Z-Eicosatetraenoic Acid) [cytoplasm] + ATP [cytoplasm] + H2O [cytoplasm] => 6-Trans-Leukotriene B4 (5S,12R-Dihydroxy-6E,8E,10E,14Z-Eicosatetraenoic Acid) [extracellular] + ADP [cytoplasm] + H+ [cytoplasm] + Orthophosphate [cytoplasm]

214. Ce2512Te
   13-Docosenoate [cytoplasm] => 13-Docosenoate [extracellular]

215. Transport of 15-Tetracosenoate, Active Transport
   ATP [cytoplasm] + H2O [cytoplasm] + Nervonic Acid [cytoplasm] => ADP [cytoplasm] + H+ [cytoplasm] + Nervonic Acid [extracellular] + Orthophosphate [cytoplasm]

216. Transport of O-Methylhippurate, Extracellular
   O-Methylhippurate [cytoplasm] => O-Methylhippurate [extracellular]

217. Transport of Cis, Cis-11, 14-Eicosadienoyl Coenzyme A, Active Transport
   ATP [cytoplasm] + Cis,Cis-11,14-Eicosadienoic Acid [cytoplasm] + H2O [cytoplasm] => ADP [cytoplasm] + Cis,Cis-11,14-Eicosadienoic Acid [extracellular] + H+ [cytoplasm] + Orthophosphate [cytoplasm]

218. Transport of Cis, Cis-11, 14-Eicosadienoyl Coenzyme A, Diffusion
   Cis,Cis-11,14-Eicosadienoic Acid [cytoplasm] => Cis,Cis-11,14-Eicosadienoic Acid [extracellular]

219. Transport (ATP-Dependent) into Extracellular Space
   15-Deoxy-Prostaglandin J2 [cytoplasm] + ATP [cytoplasm] + H2O [cytoplasm] => 15-Deoxy-Prostaglandin J2 [extracellular] + ADP [cytoplasm] + H+ [cytoplasm] + Orthophosphate [cytoplasm]
   Genes: ABCC4 or ABCC1

220. Transport of 5-S-Glutathionyl-Dopamine, EC 3.6.3.44
   5-S-Glutathionyl-Dopamine [cytoplasm] + ATP [cytoplasm] + H2O [cytoplasm] => 5-S-Glutathionyl-Dopamine [extracellular] + ADP [cytoplasm] + H+ [cytoplasm] + Orthophosphate [cytoplasm]
   Genes: RALBP1 or ABCC1

221. Transport of 5-S-Glutathionyl-L-Dopa, EC 3.6.3.44
   5-S-Glutathionyl-L-Dopa [cytoplasm] + ATP [cytoplasm] + H2O [cytoplasm] => 5-S-Glutathionyl-L-Dopa [extracellular] + ADP [cytoplasm] + H+ [cytoplasm] + Orthophosphate [cytoplasm]
   Genes: RALBP1 or ABCC1

222. Transport of 21-Hydroxyallopregnanolone, Extracellular
   21-Hydroxyallopregnanolone [cytoplasm] + ATP [cytoplasm] + H2O [cytoplasm] => 21-Hydroxyallopregnanolone [extracellular] + ADP [cytoplasm] + H+ [cytoplasm] + Orthophosphate [cytoplasm]
   Genes: ABCB1

223. Transport of 6, 7-Dihydroxy-1, 2, 3, 4-Tetrahydroisoquinoline
   1,2-Dehydrosalsolinol [cytoplasm] => 1,2-Dehydrosalsolinol [extracellular]

224. Peroxynitrite Diffusion, Cytosol
   Peroxynitrite [cytoplasm] => Peroxynitrite [extracellular]

225. Transport of 15(R)-HEPE, Extracellular Space, Active Transport, EC 3.1.2.2
   15R-Hydroxy-5Z,8Z,11Z,13E,17Z-Eicosapentaenoic Acid [cytoplasm] + ATP [cytoplasm] + H2O [cytoplasm] => 15R-Hydroxy-5Z,8Z,11Z,13E,17Z-Eicosapentaenoic Acid [extracellular] + ADP [cytoplasm] + H+ [cytoplasm] + Orthophosphate [cytoplasm]

226. Transport of Leukotriene B5, Active Transport
   Leukotriene B5 [cytoplasm] + ATP [cytoplasm] + H2O [cytoplasm] => Leukotriene B5 [extracellular] + ADP [cytoplasm] + H+ [cytoplasm] + Orthophosphate [cytoplasm]

227. Transport (ATP-Dependent) into Extracellular Space
   (+-)-5-Hydroxy-6E,8Z,11Z,14Z,17Z-Eicosapentaenoic Acid [cytoplasm] + ATP [cytoplasm] + H2O [cytoplasm] => (+-)-5-Hydroxy-6E,8Z,11Z,14Z,17Z-Eicosapentaenoic Acid [extracellular] + ADP [cytoplasm] + H+ [cytoplasm] + Orthophosphate [cytoplasm]
   Genes: ABCC4 or ABCC1

228. Transport (ATP-Dependent) into Extracellular Space, EC 3.6.3.44
   5,15-Dihydroxyeicosatetraenoic Acid [cytoplasm] + ATP [cytoplasm] + H2O [cytoplasm] => 5,15-Dihydroxyeicosatetraenoic Acid [extracellular] + ADP [cytoplasm] + H+ [cytoplasm] + Orthophosphate [cytoplasm]
   Genes: ABCC4 or ABCC1

229. Hydrolysis of Cholesterol Ester by Cholesterol Esterase, EC 3.1.1.13
   H2O + Cholesterol Ester => R Total + Cholesterol + H+  (extracellular)
   Genes: LIPA

230. Rtotal Transport
   R Total [extracellular] => R Total [cytoplasm]

231. Transport of Choline Phosphate
   Choline Phosphate [extracellular] => Choline Phosphate [cytoplasm]

232. Transport of Cholesterol Sulfate, Extracellular Space, within Lipoproteins
   Cholesterol Sulfate [cytoplasm] => Cholesterol Sulfate [extracellular]

233. Cholesterol Efflux (ATP Depedent)
   ATP [cytoplasm] + Cholesterol [cytoplasm] + H2O [cytoplasm] => ADP [cytoplasm] + Cholesterol [extracellular] + H+ [cytoplasm] + Orthophosphate [cytoplasm]
   Genes: ABCA1 or (ABCG5 and ABCG8)

234. CO2 Transporter via Diffusion
   CO2 [extracellular] => CO2 [cytoplasm]

235. Transport of Q10
   Ubiquinone-10 [extracellular] => Ubiquinone-10 [cytoplasm]

236. Core5 (Mucin O-Glycan) Export
   Core 5 [Golgi] => Core 5 [extracellular]

237. Core7 (Mucin O-Glycan) Export
   Core 7 [Golgi] => Core 7 [extracellular]

238. Core8 (Mucin O-Glycan) Export
   Core 8 [Golgi] => Core 8 [extracellular]

239. Transporter of Carbon Monoxide via Diffusion
   Carbon Monoxide [cytoplasm] => Carbon Monoxide [extracellular]

240. Crmp Hs Transport
   Ceramide 1-Phosphate [cytoplasm] => Ceramide 1-Phosphate [extracellular]

241. L-Carnitine Reversible Transport
   L-Carnitine [extracellular] => L-Carnitine [cytoplasm]
   Genes: SLC22A5

242. Transport of Creatinine
   Creatinine [extracellular] => Creatinine [cytoplasm]

243. D-3-Amino-Isobutyrate Transport
   D-3-Amino-Isobutanoate [cytoplasm] => D-3-Amino-Isobutanoate [extracellular]

244. D-Lactate Transport via Proton Symport
   H+ [extracellular] + (R)-Lactate [extracellular] => H+ [cytoplasm] + (R)-Lactate [cytoplasm]
   Genes: SLC16A7 or SLC16A8 or SLC16A1 or SLC16A3

245. Diacylglycerol Transport
   Diglyceride [extracellular] => Diglyceride [cytoplasm]

246. Transport of dCMP
   Deoxycytidylic Acid [extracellular] => Deoxycytidylic Acid [cytoplasm]

247. Bile Acid Intracellular Transport
   Glycochenodeoxycholate [extracellular] => Glycochenodeoxycholate [cytoplasm]

248. Dehydroascorbate Transport (Uniport)
   Dehydroascorbide [extracellular] => Dehydroascorbide [cytoplasm]
   Genes: SLC2A3 or SLC2A1 or SLC2A4

249. Transport of Dihydroxyacetone Phosphate
   Dihydroxyacetone Phosphate [extracellular] => Dihydroxyacetone Phosphate [cytoplasm]

250. Transport of 6,7-Dihydrobiopterin
   6,7-Dihydrobiopterin [cytoplasm] => 6,7-Dihydrobiopterin [extracellular]

251. Transport of 2, 6 Dimethylheptanoyl Carnitine, Extracellular
   2,6 Dimethylheptanoyl Carnitine [cytoplasm] => 2,6 Dimethylheptanoyl Carnitine [extracellular]

252. Transport of Dodecanedioic Acid by FATP
   ATP [cytoplasm] + Dodecanedioic Acid [cytoplasm] + H2O [cytoplasm] => ADP [cytoplasm] + Dodecanedioic Acid [extracellular] + H+ [cytoplasm] + Orthophosphate [cytoplasm]

253. Transport of Dodecanedioic Acid by Diffusion
   Dodecanedioic Acid [cytoplasm] => Dodecanedioic Acid [extracellular]

254. Dopamine 3-O-Glucuronide Transport, EC 3.6.3.44
   ATP [cytoplasm] + Dopamine-3-O-Glucuronide [cytoplasm] + H2O [cytoplasm] => ADP [cytoplasm] + Dopamine-3-O-Glucuronide [extracellular] + H+ [cytoplasm] + Orthophosphate [cytoplasm]
   Genes: ABCC1

255. Dopamine 4-O-Glucuronide Transport, EC 3.6.3.44
   ATP [cytoplasm] + Dopamine-4-O-Glucuronide [cytoplasm] + H2O [cytoplasm] => ADP [cytoplasm] + Dopamine-4-O-Glucuronide [extracellular] + H+ [cytoplasm] + Orthophosphate [cytoplasm]
   Genes: ABCC1

256. Dopamine 4-0-Sulfate Transport (Diffusion)
   Dopamine 4-O-Sulphate [cytoplasm] => Dopamine 4-O-Sulphate [extracellular]

257. Transport of Dopamine 3-0-Sulfate (Diffusion)
   Dopamine 3-O-Sulfate [cytoplasm] => Dopamine 3-O-Sulfate [extracellular]

258. Transport of Deoxyribose via Diffusion
   2-Deoxy-D-Ribose [extracellular] => 2-Deoxy-D-Ribose [cytoplasm]

259. Transport of Desmosterol, Extracellular Space, within Lipoproteins
   Desmosterol [cytoplasm] => Desmosterol [extracellular]

260. Transport of Phosphorylase-Limit Dextrin
   Phosphorylase-Limit Dextrin (Glycogenin-1,6{4[1,4-Glc], 4[1,4-Glc]}) [cytoplasm] => Phosphorylase-Limit Dextrin (Glycogenin-1,6{4[1,4-Glc], 4[1,4-Glc]}) [extracellular]

261. Transport of 16Alpha-Hydroxydehydroepiandrosterone, Extracellular
   ATP [cytoplasm] + 16Alpha-Hydroxydehydroepiandrosterone [cytoplasm] + H2O [cytoplasm] => ADP [cytoplasm] + 16Alpha-Hydroxydehydroepiandrosterone [extracellular] + H+ [cytoplasm] + Orthophosphate [cytoplasm]
   Genes: ABCB1

262. Transport of Trans, Cis, Cis-2, 11, 14-Eicosatrienoic Acid
   ATP [cytoplasm] + Trans,Cis,Cis-2,11,14-Eicosatrienoic Acid [cytoplasm] + H2O [cytoplasm] => ADP [cytoplasm] + Trans,Cis,Cis-2,11,14-Eicosatrienoic Acid [extracellular] + H+ [cytoplasm] + Orthophosphate [cytoplasm]

263. Transport of Elaidic Carnitine by Diffusion
   Elaidic carnitine [cytoplasm] => Elaidic carnitine [extracellular]

264. Transport of Elaidic Carnitine, Sodium Symport
   Elaidic carnitine [cytoplasm] + Sodium [cytoplasm] => Elaidic carnitine [extracellular] + Sodium [extracellular]

265. Transport of Estradiol
   Estradiol [extracellular] => Estradiol [cytoplasm]

266. Transport of Estriol
   ATP [cytoplasm] + Estriol [cytoplasm] + H2O [cytoplasm] => ADP [cytoplasm] + Estriol [extracellular] + H+ [cytoplasm] + Orthophosphate [cytoplasm]

267. Transport of Estrone, Extracellular
   ATP [cytoplasm] + Estrone [cytoplasm] + H2O [cytoplasm] => ADP [cytoplasm] + Estrone [extracellular] + H+ [cytoplasm] + Orthophosphate [cytoplasm]

268. Transport of Ethanolamine Phosphate
   Ethanolamine Phosphate [extracellular] => Ethanolamine Phosphate [cytoplasm]

269. Ethanolamine Transport via Diffusion, Extracellular
   Ethanolamine [extracellular] => Ethanolamine [cytoplasm]

270. Transport of Ethylmalonic Acid
   Ethylmalonic Acid [cytoplasm] => Ethylmalonic Acid [extracellular]

271. Ethanol Reversible Transport
   Ethanol [extracellular] => Ethanol [cytoplasm]

272. Transport of F1Alpha, Lysosomal
   F1Alpha [extracellular] => F1Alpha [lysosome]

273. Transport of F1Alpha, Golgi Apparatus
   F1Alpha [extracellular] => F1Alpha [Golgi]

274. Fatty Acid Electroneutral Transport
   Hexadecanoate (N-C16:0) [cytoplasm] + Sodium [cytoplasm] => Hexadecanoate (N-C16:0) [extracellular] + Sodium [extracellular]
   Genes: SLC27A1 or SLC27A4 or SLC27A3

275. Fatty Acid Electroneutral Transport
   Sodium [cytoplasm] + Octadecanoate (N-C18:0) [cytoplasm] => Sodium [extracellular] + Octadecanoate (N-C18:0) [extracellular]
   Genes: SLC27A1

276. Uptake of Octadecanoate (N-C18:0), EC 6.2.1.3
   ATP [cytoplasm] + CoA [cytoplasm] + Octadecanoate (N-C18:0) [extracellular] => AMP [cytoplasm] + Diphosphate [cytoplasm] + Stearoyl Coenzyme A (N-C18:0 Coenzyme A) [cytoplasm]

277. Transport to Extracellular Space
   D-Fructose 1,6-Bisphosphate [cytoplasm] => D-Fructose 1,6-Bisphosphate [extracellular]

278. Transport of Iron (Fe2+)
   Iron (Fe2+) [extracellular] => Iron (Fe2+) [cytoplasm]

279. Formyl-N-Acetyl-5-Methoxykynurenamine Diffusion, Cytosol
   Formyl-N-Acetyl-5-Methoxykynurenamine [cytoplasm] => Formyl-N-Acetyl-5-Methoxykynurenamine [extracellular]

280. Folate Transport by ABCa11
   ATP [cytoplasm] + Folate [cytoplasm] + H2O [cytoplasm] => ADP [cytoplasm] + Folate [extracellular] + H+ [cytoplasm] + Orthophosphate [cytoplasm]
   Genes: ABCC11 or ABCC1 or ABCC2 or ABCB4 or ABCC4 or ABCC5 or ABCG2

281. Galactosamine Import
   D-Galactosamine [extracellular] => D-Galactosamine [cytoplasm]

282. Galactose Transport (Uniport)
   D-Galactose [extracellular] => D-Galactose [cytoplasm]
   Genes: SLC2A8 or SLC2A1 or SLC2A3 or SLC2A2 or SLC2A10

283. Transport of Galactitol
   Galactitol [cytoplasm] => Galactitol [extracellular]

284. Glucosamine Transport (Uniport)
   D-Glucosamine [extracellular] => D-Glucosamine [cytoplasm]
   Genes: SLC2A1 or SLC2A4 or SLC2A2

285. Globoside Transport
   Globoside [cytoplasm] => Globoside [extracellular]

286. Bile Acid Intracellular Transport
   Glycocholate [extracellular] => Glycocholate [cytoplasm]

287. Glucose Transport via Membrane Vesicle
   D-Glucose [endoplasmic_reticulum] => D-Glucose [extracellular]

288. Assumed Passive Diffusion into Extracellular Space
   D-Gluconate [cytoplasm] => D-Gluconate [extracellular]

289. Transport of D-Glucuronate
   D-Glucuronate [extracellular] => D-Glucuronate [cytoplasm]

290. Glutamate Transport by B0At3
   Chloride [extracellular] + L-Glutamate [extracellular] + Sodium [extracellular] => Chloride [cytoplasm] + L-Glutamate [cytoplasm] + Sodium [cytoplasm]
   Genes: SLC6A18 and CLTRN

291. Transport (ATP-Dependent) into Extracellular Space
   ATP [cytoplasm] + Gamma-L-Glutamyl-L-Cysteine [cytoplasm] + H2O [cytoplasm] => ADP [cytoplasm] + Gamma-L-Glutamyl-L-Cysteine [extracellular] + H+ [cytoplasm] + Orthophosphate [cytoplasm]

292. Transport of Glutaconate, Extracellular
   Glutaconate [cytoplasm] => Glutaconate [extracellular]

293. Transport of Glyceraldehyde
   D-Glyceraldehyde [extracellular] + Sodium [extracellular] => D-Glyceraldehyde [cytoplasm] + Sodium [cytoplasm]

294. Transport of D-Glycerate, Diffusion
   D-Glycerate [cytoplasm] => D-Glycerate [extracellular]

295. Secretion of L-Glycerate
   (S)-Glycerate [cytoplasm] => (S)-Glycerate [extracellular]

296. Formation of Glycerol-3-Phosphate, EC 3.1.1.4
   Glycerol 2-Phosphate => Glycerol 3-Phosphate  (cytoplasm)

297. Transport of Glycerol-2-Phosphate
   Glycerol 2-Phosphate [cytoplasm] + 2 H+ [cytoplasm] => Glycerol 2-Phosphate [extracellular] + 2 H+ [extracellular]

298. Transport of Glycerophosphoric Acid
   Glycerol 3-Phosphate [extracellular] => Glycerol 3-Phosphate [cytoplasm]

299. Hydrolysis of Prolylglycine, EC 3.4.13.18
   Glycylproline + H2O => Glycine + L-Proline  (cytoplasm)
   Genes: PEPD

300. Y+Lat2 Utilized Transport
   L-Alanine [extracellular] + Glycine [cytoplasm] + Sodium [extracellular] => L-Alanine [cytoplasm] + Glycine [extracellular] + Sodium [cytoplasm]
   Genes: SLC7A6

301. Y+Lat2 Utilized Transport
   L-Alanine [cytoplasm] + Glycine [extracellular] + Sodium [extracellular] => L-Alanine [extracellular] + Glycine [cytoplasm] + Sodium [cytoplasm]
   Genes: SLC7A6

302. Alanine-Sodium Symporter
   L-Alanine [extracellular] + Sodium [extracellular] => L-Alanine [cytoplasm] + Sodium [cytoplasm]
   Genes: SLC38A2 or SLC7A2 or SLC6A14 or SLC7A1 or SLC38A1 or SLC38A4 or SLC7A3 or (SLC6A19 and CLTRN) or (SLC6A19 and ACE2)

303. Y+Lat2 Utilized Transport
   L-Alanine [cytoplasm] + L-Methionine [extracellular] + Sodium [extracellular] => L-Alanine [extracellular] + L-Methionine [cytoplasm] + Sodium [cytoplasm]
   Genes: SLC7A6

304. Transport of Alanine by Y+Lat1 Or Y+Lat2 with Symporter of H
   L-Alanine [extracellular] + L-Arginine [cytoplasm] + H+ [extracellular] => L-Alanine [cytoplasm] + L-Arginine [extracellular] + H+ [cytoplasm]
   Genes: (SLC3A2 and SLC7A6) or (SLC7A7 and SLC3A2)

305. Y+Lat2 Utilized Transport
   L-Alanine [cytoplasm] + Sodium [extracellular] + L-Tryptophan [extracellular] => L-Alanine [extracellular] + Sodium [cytoplasm] + L-Tryptophan [cytoplasm]
   Genes: SLC7A6

306. Y+Lat2 Utilized Transport
   L-Alanine [extracellular] + L-Methionine [cytoplasm] + Sodium [extracellular] => L-Alanine [cytoplasm] + L-Methionine [extracellular] + Sodium [cytoplasm]
   Genes: SLC7A6

307. Y+Lat2 Utilized Transport
   L-Alanine [cytoplasm] + Sodium [extracellular] + L-Phenylalanine [extracellular] => L-Alanine [extracellular] + Sodium [cytoplasm] + L-Phenylalanine [cytoplasm]
   Genes: SLC7A6

308. Y+Lat2 Utilized Transport
   L-Alanine [extracellular] + Sodium [extracellular] + L-Tryptophan [cytoplasm] => L-Alanine [cytoplasm] + Sodium [cytoplasm] + L-Tryptophan [extracellular]
   Genes: SLC7A6

309. Y+Lat2 Utilized Transport
   L-Alanine [cytoplasm] + Sodium [extracellular] + L-Tyrosine [extracellular] => L-Alanine [extracellular] + Sodium [cytoplasm] + L-Tyrosine [cytoplasm]
   Genes: SLC7A6

310. Y+Lat2 Utilized Transport
   L-Alanine [extracellular] + Sodium [extracellular] + L-Phenylalanine [cytoplasm] => L-Alanine [cytoplasm] + Sodium [cytoplasm] + L-Phenylalanine [extracellular]
   Genes: SLC7A6

311. Y+Lat2 Utilized Transport
   L-Alanine [cytoplasm] + L-Leucine [extracellular] + Sodium [extracellular] => L-Alanine [extracellular] + L-Leucine [cytoplasm] + Sodium [cytoplasm]
   Genes: SLC7A6

312. Y+Lat2 Utilized Transport
   L-Alanine [extracellular] + Sodium [extracellular] + L-Tyrosine [cytoplasm] => L-Alanine [cytoplasm] + Sodium [cytoplasm] + L-Tyrosine [extracellular]
   Genes: SLC7A6

313. Y+Lat2 Utilized Transport
   L-Alanine [cytoplasm] + Sodium [extracellular] + L-Proline [extracellular] => L-Alanine [extracellular] + Sodium [cytoplasm] + L-Proline [cytoplasm]
   Genes: SLC7A6

314. Y+Lat2 Utilized Transport
   L-Alanine [extracellular] + L-Leucine [cytoplasm] + Sodium [extracellular] => L-Alanine [cytoplasm] + L-Leucine [extracellular] + Sodium [cytoplasm]
   Genes: SLC7A6

315. Y+Lat2 Utilized Transport
   L-Alanine [cytoplasm] + Sodium [extracellular] + L-Valine [extracellular] => L-Alanine [extracellular] + Sodium [cytoplasm] + L-Valine [cytoplasm]
   Genes: SLC7A6

316. Y+Lat2 Utilized Transport
   L-Alanine [extracellular] + Sodium [extracellular] + L-Proline [cytoplasm] => L-Alanine [cytoplasm] + Sodium [cytoplasm] + L-Proline [extracellular]
   Genes: SLC7A6

317. Y+Lat2 Utilized Transport
   L-Alanine [cytoplasm] + L-Homoserine [extracellular] + Sodium [extracellular] => L-Alanine [extracellular] + L-Homoserine [cytoplasm] + Sodium [cytoplasm]
   Genes: SLC7A6

318. Y+Lat2 Utilized Transport
   L-Alanine [extracellular] + Sodium [extracellular] + L-Valine [cytoplasm] => L-Alanine [cytoplasm] + Sodium [cytoplasm] + L-Valine [extracellular]
   Genes: SLC7A6

319. Y+Lat2 Utilized Transport
   L-Alanine [cytoplasm] + L-Isoleucine [extracellular] + Sodium [extracellular] => L-Alanine [extracellular] + L-Isoleucine [cytoplasm] + Sodium [cytoplasm]
   Genes: SLC7A6

320. Y+Lat2 Utilized Transport
   L-Alanine [extracellular] + L-Homoserine [cytoplasm] + Sodium [extracellular] => L-Alanine [cytoplasm] + L-Homoserine [extracellular] + Sodium [cytoplasm]
   Genes: SLC7A6

321. L-Homoserine via Sodium Symport
   L-Homoserine [extracellular] + Sodium [extracellular] => L-Homoserine [cytoplasm] + Sodium [cytoplasm]
   Genes: SLC7A1 or SLC7A3 or SLC7A2

322. Y+Lat2 Utilized Transport
   Glycine [extracellular] + L-Homoserine [cytoplasm] + Sodium [extracellular] => Glycine [cytoplasm] + L-Homoserine [extracellular] + Sodium [cytoplasm]
   Genes: SLC7A6

323. Y+Lat2 Utilized Transport
   L-Glutamine [extracellular] + Glycine [cytoplasm] + Sodium [extracellular] => L-Glutamine [cytoplasm] + Glycine [extracellular] + Sodium [cytoplasm]
   Genes: SLC7A6

324. Y+Lat2 Utilized Transport
   L-Glutamine [cytoplasm] + Glycine [extracellular] + Sodium [extracellular] => L-Glutamine [extracellular] + Glycine [cytoplasm] + Sodium [cytoplasm]
   Genes: SLC7A6

325. Transport of L-Glutamine via Sodium Symport, Reversible
   L-Glutamine [extracellular] + Sodium [extracellular] => L-Glutamine [cytoplasm] + Sodium [cytoplasm]
   Genes: SLC38A1 or SLC6A14 or SLC38A2 or SLC38A4 or (SLC6A19 and CLTRN) or (SLC6A19 and ACE2)

326. Y+Lat2 Utilized Transport
   L-Glutamine [cytoplasm] + L-Methionine [extracellular] + Sodium [extracellular] => L-Glutamine [extracellular] + L-Methionine [cytoplasm] + Sodium [cytoplasm]
   Genes: SLC7A6

327. Transport of Glutamine by Y+Lat1 Or Y+Lat2 with Symporter of H
   L-Arginine [cytoplasm] + L-Glutamine [extracellular] + H+ [extracellular] => L-Arginine [extracellular] + L-Glutamine [cytoplasm] + H+ [cytoplasm]
   Genes: (SLC3A2 and SLC7A6) or (SLC7A7 and SLC3A2)

328. Arginine/Lysine Exchanger (Arg In)
   L-Arginine [extracellular] + L-Lysine [cytoplasm] => L-Arginine [cytoplasm] + L-Lysine [extracellular]
   Genes: SLC7A6 and SLC3A2

329. Transport of L-Histidine by Y+Lat1 Or Y+Lat2 Transporters
   L-Arginine [cytoplasm] + L-Histidine [extracellular] + Sodium [extracellular] => L-Arginine [extracellular] + L-Histidine [cytoplasm] + Sodium [cytoplasm]
   Genes: (SLC3A2 and SLC7A6) or (SLC7A7 and SLC3A2)

330. Transport by Y+Lat-2 into Extracellular Space
   N(1)-Acetylspermidine [cytoplasm] + L-Arginine [extracellular] => N(1)-Acetylspermidine [extracellular] + L-Arginine [cytoplasm]
   Genes: SLC7A6 and SLC3A2

331. Transport of Histidine by Y+Lat1 Or Y+Lat2 with Symporter of H
   L-Arginine [cytoplasm] + H+ [extracellular] + L-Histidine [extracellular] => L-Arginine [extracellular] + H+ [cytoplasm] + L-Histidine [cytoplasm]
   Genes: (SLC3A2 and SLC7A6) or (SLC7A7 and SLC3A2)

332. Y+Lat2 Utilized Transport
   L-Arginine [extracellular] + Ornithine [cytoplasm] => L-Arginine [cytoplasm] + Ornithine [extracellular]
   Genes: SLC7A6

333. Transport of Leucine by Y+Lat1 Or Y+Lat2 with Symporter of H
   L-Arginine [cytoplasm] + H+ [extracellular] + L-Leucine [extracellular] => L-Arginine [extracellular] + H+ [cytoplasm] + L-Leucine [cytoplasm]
   Genes: (SLC3A2 and SLC7A6) or (SLC7A7 and SLC3A2)

334. Y+Lat2 Utilized Transport
   L-Arginine [extracellular] + L-Histidine [cytoplasm] => L-Arginine [cytoplasm] + L-Histidine [extracellular]
   Genes: SLC7A6

335. Transport of Methionine by Y+Lat1 Or Y+Lat2 with Symporter of H
   L-Arginine [cytoplasm] + H+ [extracellular] + L-Methionine [extracellular] => L-Arginine [extracellular] + H+ [cytoplasm] + L-Methionine [cytoplasm]
   Genes: (SLC3A2 and SLC7A6) or (SLC7A7 and SLC3A2)

336. Y+Lat2 Utilized Transport
   L-Arginine [extracellular] + L-Citrulline [cytoplasm] => L-Arginine [cytoplasm] + L-Citrulline [extracellular]
   Genes: SLC7A6

337. Transport of Phenylalanine by Y+Lat1 Or Y+Lat2 with Symport of H
   L-Arginine [cytoplasm] + H+ [extracellular] + L-Phenylalanine [extracellular] => L-Arginine [extracellular] + H+ [cytoplasm] + L-Phenylalanine [cytoplasm]
   Genes: (SLC3A2 and SLC7A6) or (SLC7A7 and SLC3A2)

338. Transport of Methyl-Histidine by System L Transport (Lat2)
   3-Methylhistidine [extracellular] + L-Phenylalanine [cytoplasm] => 3-Methylhistidine [cytoplasm] + L-Phenylalanine [extracellular]

339. Transport of Methyl-Histidine by System N Transport
   3-Methylhistidine [cytoplasm] + Sodium [cytoplasm] => 3-Methylhistidine [extracellular] + Sodium [extracellular]

340. Transport of Methyl-Histidine by System L Transport (Lat1)
   3-Methylhistidine [extracellular] + L-Leucine [cytoplasm] => 3-Methylhistidine [cytoplasm] + L-Leucine [extracellular]

341. Transport of L-Leucine via Sodium Symport
   L-Leucine [extracellular] + Sodium [extracellular] => L-Leucine [cytoplasm] + Sodium [cytoplasm]
   Genes: SLC38A1 or SLC7A3 or SLC3A2 or SLC7A2 or SLC7A1 or SLC6A14 or SLC38A4 or (SLC6A19 and CLTRN) or (SLC6A19 and ACE2)

342. Transport of 3-O-Methyldopa
   3-O-Methyldopa [extracellular] + L-Leucine [cytoplasm] => 3-O-Methyldopa [cytoplasm] + L-Leucine [extracellular]

343. Y+Lat2 Utilized Transport
   Glycine [cytoplasm] + L-Leucine [extracellular] + Sodium [extracellular] => Glycine [extracellular] + L-Leucine [cytoplasm] + Sodium [cytoplasm]
   Genes: SLC7A6

344. Transport of Glycine via Sodium Symport
   Glycine [extracellular] + Sodium [extracellular] => Glycine [cytoplasm] + Sodium [cytoplasm]
   Genes: SLC38A1 or SLC6A14 or SLC38A2 or SLC38A4 or (SLC6A19 and CLTRN) or (SLC6A19 and ACE2)

345. Y+Lat2 Utilized Transport
   Glycine [cytoplasm] + Sodium [extracellular] + L-Serine [extracellular] => Glycine [extracellular] + Sodium [cytoplasm] + L-Serine [cytoplasm]
   Genes: SLC7A6

346. Y+Lat2 Utilized Transport
   Glycine [extracellular] + Sodium [extracellular] + L-Serine [cytoplasm] => Glycine [cytoplasm] + Sodium [cytoplasm] + L-Serine [extracellular]
   Genes: SLC7A6

347. Y+Lat2 Utilized Transport
   Glycine [cytoplasm] + L-Methionine [extracellular] + Sodium [extracellular] => Glycine [extracellular] + L-Methionine [cytoplasm] + Sodium [cytoplasm]
   Genes: SLC7A6

348. Y+Lat2 Utilized Transport
   Glycine [extracellular] + L-Methionine [cytoplasm] + Sodium [extracellular] => Glycine [cytoplasm] + L-Methionine [extracellular] + Sodium [cytoplasm]
   Genes: SLC7A6

349. Y+Lat2 Utilized Transport
   Glycine [cytoplasm] + Sodium [extracellular] + L-Tryptophan [extracellular] => Glycine [extracellular] + Sodium [cytoplasm] + L-Tryptophan [cytoplasm]
   Genes: SLC7A6

350. Y+Lat2 Utilized Transport
   Glycine [extracellular] + Sodium [extracellular] + L-Tryptophan [cytoplasm] => Glycine [cytoplasm] + Sodium [cytoplasm] + L-Tryptophan [extracellular]
   Genes: SLC7A6

351. Y+Lat2 Utilized Transport
   Glycine [cytoplasm] + Sodium [extracellular] + L-Phenylalanine [extracellular] => Glycine [extracellular] + Sodium [cytoplasm] + L-Phenylalanine [cytoplasm]
   Genes: SLC7A6

352. Y+Lat2 Utilized Transport
   Glycine [extracellular] + Sodium [extracellular] + L-Phenylalanine [cytoplasm] => Glycine [cytoplasm] + Sodium [cytoplasm] + L-Phenylalanine [extracellular]
   Genes: SLC7A6

353. Y+Lat2 Utilized Transport
   Glycine [cytoplasm] + Sodium [extracellular] + L-Tyrosine [extracellular] => Glycine [extracellular] + Sodium [cytoplasm] + L-Tyrosine [cytoplasm]
   Genes: SLC7A6

354. Y+Lat2 Utilized Transport
   Glycine [extracellular] + Sodium [extracellular] + L-Tyrosine [cytoplasm] => Glycine [cytoplasm] + Sodium [cytoplasm] + L-Tyrosine [extracellular]
   Genes: SLC7A6

355. Y+Lat2 Utilized Transport
   L-Cysteine [extracellular] + Glycine [cytoplasm] + Sodium [extracellular] => L-Cysteine [cytoplasm] + Glycine [extracellular] + Sodium [cytoplasm]
   Genes: SLC7A6

356. Y+Lat2 Utilized Transport
   L-Cysteine [cytoplasm] + Glycine [extracellular] + Sodium [extracellular] => L-Cysteine [extracellular] + Glycine [cytoplasm] + Sodium [cytoplasm]
   Genes: SLC7A6

357. Transport of L-Cysteine via Sodium Symport, Reversible
   L-Cysteine [extracellular] + Sodium [extracellular] => L-Cysteine [cytoplasm] + Sodium [cytoplasm]
   Genes: SLC6A14 or SLC38A2 or (SLC6A19 and CLTRN) or (SLC6A19 and ACE2)

358. Y+Lat2 Utilized Transport
   L-Cysteine [cytoplasm] + L-Methionine [extracellular] + Sodium [extracellular] => L-Cysteine [extracellular] + L-Methionine [cytoplasm] + Sodium [cytoplasm]
   Genes: SLC7A6

359. Y+Lat2 Utilized Transport
   L-Cysteine [extracellular] + L-Methionine [cytoplasm] + Sodium [extracellular] => L-Cysteine [cytoplasm] + L-Methionine [extracellular] + Sodium [cytoplasm]
   Genes: SLC7A6

360. Y+Lat2 Utilized Transport
   L-Cysteine [cytoplasm] + Sodium [extracellular] + L-Tryptophan [extracellular] => L-Cysteine [extracellular] + Sodium [cytoplasm] + L-Tryptophan [cytoplasm]
   Genes: SLC7A6

361. Y+Lat2 Utilized Transport
   L-Cysteine [extracellular] + Sodium [extracellular] + L-Tryptophan [cytoplasm] => L-Cysteine [cytoplasm] + Sodium [cytoplasm] + L-Tryptophan [extracellular]
   Genes: SLC7A6

362. Y+Lat2 Utilized Transport
   L-Cysteine [cytoplasm] + Sodium [extracellular] + L-Phenylalanine [extracellular] => L-Cysteine [extracellular] + Sodium [cytoplasm] + L-Phenylalanine [cytoplasm]
   Genes: SLC7A6

363. Y+Lat2 Utilized Transport
   L-Cysteine [extracellular] + Sodium [extracellular] + L-Phenylalanine [cytoplasm] => L-Cysteine [cytoplasm] + Sodium [cytoplasm] + L-Phenylalanine [extracellular]
   Genes: SLC7A6

364. Y+Lat2 Utilized Transport
   L-Cysteine [cytoplasm] + Sodium [extracellular] + L-Tyrosine [extracellular] => L-Cysteine [extracellular] + Sodium [cytoplasm] + L-Tyrosine [cytoplasm]
   Genes: SLC7A6

365. Y+Lat2 Utilized Transport
   L-Cysteine [extracellular] + Sodium [extracellular] + L-Tyrosine [cytoplasm] => L-Cysteine [cytoplasm] + Sodium [cytoplasm] + L-Tyrosine [extracellular]
   Genes: SLC7A6

366. Y+Lat2 Utilized Transport
   L-Cysteine [cytoplasm] + L-Leucine [extracellular] + Sodium [extracellular] => L-Cysteine [extracellular] + L-Leucine [cytoplasm] + Sodium [cytoplasm]
   Genes: SLC7A6

367. Y+Lat2 Utilized Transport
   L-Cysteine [extracellular] + L-Leucine [cytoplasm] + Sodium [extracellular] => L-Cysteine [cytoplasm] + L-Leucine [extracellular] + Sodium [cytoplasm]
   Genes: SLC7A6

368. Y+Lat2 Utilized Transport
   L-Cysteine [cytoplasm] + Sodium [extracellular] + L-Proline [extracellular] => L-Cysteine [extracellular] + Sodium [cytoplasm] + L-Proline [cytoplasm]
   Genes: SLC7A6

369. Y+Lat2 Utilized Transport
   L-Cysteine [extracellular] + Sodium [extracellular] + L-Proline [cytoplasm] => L-Cysteine [cytoplasm] + Sodium [cytoplasm] + L-Proline [extracellular]
   Genes: SLC7A6

370. Y+Lat2 Utilized Transport
   L-Cysteine [cytoplasm] + Sodium [extracellular] + L-Valine [extracellular] => L-Cysteine [extracellular] + Sodium [cytoplasm] + L-Valine [cytoplasm]
   Genes: SLC7A6

371. Y+Lat2 Utilized Transport
   L-Cysteine [extracellular] + Sodium [extracellular] + L-Valine [cytoplasm] => L-Cysteine [cytoplasm] + Sodium [cytoplasm] + L-Valine [extracellular]
   Genes: SLC7A6

372. Y+Lat2 Utilized Transport
   L-Cysteine [cytoplasm] + L-Homoserine [extracellular] + Sodium [extracellular] => L-Cysteine [extracellular] + L-Homoserine [cytoplasm] + Sodium [cytoplasm]
   Genes: SLC7A6

373. Y+Lat2 Utilized Transport
   L-Cysteine [extracellular] + L-Homoserine [cytoplasm] + Sodium [extracellular] => L-Cysteine [cytoplasm] + L-Homoserine [extracellular] + Sodium [cytoplasm]
   Genes: SLC7A6

374. Y+Lat2 Utilized Transport
   L-Cysteine [cytoplasm] + L-Isoleucine [extracellular] + Sodium [extracellular] => L-Cysteine [extracellular] + L-Isoleucine [cytoplasm] + Sodium [cytoplasm]
   Genes: SLC7A6

375. Y+Lat2 Utilized Transport
   L-Cysteine [extracellular] + L-Isoleucine [cytoplasm] + Sodium [extracellular] => L-Cysteine [cytoplasm] + L-Isoleucine [extracellular] + Sodium [cytoplasm]
   Genes: SLC7A6

376. Y+Lat2 Utilized Transport
   Glycine [cytoplasm] + L-Isoleucine [extracellular] + Sodium [extracellular] => Glycine [extracellular] + L-Isoleucine [cytoplasm] + Sodium [cytoplasm]
   Genes: SLC7A6

377. Y+Lat2 Utilized Transport
   Glycine [extracellular] + L-Leucine [cytoplasm] + Sodium [extracellular] => Glycine [cytoplasm] + L-Leucine [extracellular] + Sodium [cytoplasm]
   Genes: SLC7A6

378. Y+Lat2 Utilized Transport
   Glycine [cytoplasm] + Sodium [extracellular] + L-Proline [extracellular] => Glycine [extracellular] + Sodium [cytoplasm] + L-Proline [cytoplasm]
   Genes: SLC7A6

379. Y+Lat2 Utilized Transport
   Glycine [extracellular] + Sodium [extracellular] + L-Proline [cytoplasm] => Glycine [cytoplasm] + Sodium [cytoplasm] + L-Proline [extracellular]
   Genes: SLC7A6

380. Y+Lat2 Utilized Transport
   L-Asparagine [extracellular] + Glycine [cytoplasm] + Sodium [extracellular] => L-Asparagine [cytoplasm] + Glycine [extracellular] + Sodium [cytoplasm]
   Genes: SLC7A6

381. Y+Lat2 Utilized Transport
   L-Asparagine [cytoplasm] + Glycine [extracellular] + Sodium [extracellular] => L-Asparagine [extracellular] + Glycine [cytoplasm] + Sodium [cytoplasm]
   Genes: SLC7A6

382. L-Asparagine Transport in via Sodium Symport
   L-Asparagine [extracellular] + Sodium [extracellular] => L-Asparagine [cytoplasm] + Sodium [cytoplasm]
   Genes: SLC38A1 or SLC6A14 or SLC38A2 or SLC38A4 or (SLC6A19 and CLTRN) or (SLC6A19 and ACE2)

383. Y+Lat2 Utilized Transport
   L-Asparagine [cytoplasm] + L-Methionine [extracellular] + Sodium [extracellular] => L-Asparagine [extracellular] + L-Methionine [cytoplasm] + Sodium [cytoplasm]
   Genes: SLC7A6

384. Y+Lat2 Utilized Transport
   L-Asparagine [extracellular] + L-Methionine [cytoplasm] + Sodium [extracellular] => L-Asparagine [cytoplasm] + L-Methionine [extracellular] + Sodium [cytoplasm]
   Genes: SLC7A6

385. Y+Lat2 Utilized Transport
   L-Asparagine [cytoplasm] + Sodium [extracellular] + L-Tryptophan [extracellular] => L-Asparagine [extracellular] + Sodium [cytoplasm] + L-Tryptophan [cytoplasm]
   Genes: SLC7A6

386. Y+Lat2 Utilized Transport
   L-Asparagine [extracellular] + Sodium [extracellular] + L-Tryptophan [cytoplasm] => L-Asparagine [cytoplasm] + Sodium [cytoplasm] + L-Tryptophan [extracellular]
   Genes: SLC7A6

387. Y+Lat2 Utilized Transport
   L-Asparagine [cytoplasm] + Sodium [extracellular] + L-Phenylalanine [extracellular] => L-Asparagine [extracellular] + Sodium [cytoplasm] + L-Phenylalanine [cytoplasm]
   Genes: SLC7A6

388. Y+Lat2 Utilized Transport
   L-Asparagine [extracellular] + Sodium [extracellular] + L-Phenylalanine [cytoplasm] => L-Asparagine [cytoplasm] + Sodium [cytoplasm] + L-Phenylalanine [extracellular]
   Genes: SLC7A6

389. Y+Lat2 Utilized Transport
   L-Asparagine [cytoplasm] + Sodium [extracellular] + L-Tyrosine [extracellular] => L-Asparagine [extracellular] + Sodium [cytoplasm] + L-Tyrosine [cytoplasm]
   Genes: SLC7A6

390. Y+Lat2 Utilized Transport
   L-Asparagine [extracellular] + Sodium [extracellular] + L-Tyrosine [cytoplasm] => L-Asparagine [cytoplasm] + Sodium [cytoplasm] + L-Tyrosine [extracellular]
   Genes: SLC7A6

391. Y+Lat2 Utilized Transport
   L-Asparagine [cytoplasm] + L-Leucine [extracellular] + Sodium [extracellular] => L-Asparagine [extracellular] + L-Leucine [cytoplasm] + Sodium [cytoplasm]
   Genes: SLC7A6

392. Y+Lat2 Utilized Transport
   L-Asparagine [extracellular] + L-Leucine [cytoplasm] + Sodium [extracellular] => L-Asparagine [cytoplasm] + L-Leucine [extracellular] + Sodium [cytoplasm]
   Genes: SLC7A6